A KEGG organism pathway
Organism: Chromobacterium sp. HL1 (Prokaryotes > Bacteria > Betaproteobacteria > Neisseriales)
Genes are placed on KEGG's reference pathway by orthology. The organism may not use every step.
Only part of this genome's gene assignments is listed here.

Reactions:
* Fumarate <=> (S)-Malate. (S)-Malate <=> Fumarate + H2O (R01082, EC 4.2.1.2). Catalysed by fumarate hydratase, class II: fumC (AB1Z25_09335).
* Succinate <=> Succinyl-CoA. ATP + Succinate + CoA <=> ADP + Orthophosphate + Succinyl-CoA (R00405, EC 6.2.1.5). Catalysed by succinyl-CoA synthetase alpha subunit: sucD (AB1Z25_03210); succinyl-CoA synthetase beta subunit: sucC (AB1Z25_03205).
* D-Glyceraldehyde 3-phosphate <=> Glycerone phosphate (R01015, EC 5.3.1.1). Catalysed by triosephosphate isomerase (TIM): tpiA (AB1Z25_17250).
* Phosphoenolpyruvate => Pyruvate. ATP + Pyruvate <=> ADP + Phosphoenolpyruvate (R00200, EC 2.7.1.40). Catalysed by pyruvate kinase: pyk (AB1Z25_22280).
* Glycine => Ammonia. Glycine + Tetrahydrofolate + NAD+ <=> 5,10-Methylenetetrahydrofolate + Ammonia + CO2 + NADH + H+ (R01221, EC 1.4.1.27). Catalysed by glycine cleavage system T protein (aminomethyltransferase): gcvT (AB1Z25_04865).
* Acetate => Acetyl-CoA. ATP + Acetate + CoA <=> AMP + Diphosphate + Acetyl-CoA (R00235, EC 6.2.1.1). Catalysed by acetyl-CoA synthetase: acs (AB1Z25_06915).
* [Protein]-S8-aminomethyldihydrolipoyllysine + Tetrahydrofolate <=> Dihydrolipoylprotein + 5,10-Methylenetetrahydrofolate + Ammonia (R04125, EC 2.1.2.10). Catalysed by glycine cleavage system T protein (aminomethyltransferase): gcvT.
* D-Gluconic acid => 6-Phospho-D-gluconate. ATP + D-Gluconic acid <=> ADP + 6-Phospho-D-gluconate (R01737, EC 2.7.1.12). Catalysed by gluconokinase: gntK (AB1Z25_11315).

Other genes on the map:
* prpB (AB1Z25_08725): methylisocitrate lyase [K03417; EC 4.1.3.30]

The pathway described above: Carbon metabolism - Chromobacterium sp. HL1
KEGG pathway chhl01200
Class: Pathway map
